Nicotinate and nicotinamide metabolism in Coprococcus sp. ART55/1
Subsystem of Path2Models BMID000000142433, a genome-scale metabolic model of Coprococcus sp. ART55/1. It holds 12 reactions and 7 genes.
The model assigns no subsystems; reactions are grouped by the KEGG pathway of their KEGG reaction, so a group may be only a fragment of its pathway. Arrows are two-way because the pipeline did not curate directions.

reaction | equation | compartment | EC | gene rule | PMID
L-aspartate:oxygen oxidoreductase | H(+) + hydrogen peroxide + Iminoaspartate <-> dioxygen + L-aspartate(1-) | intracellular | 1.4.3.16 | CCU_24280 | -
L-aspartate:NADP+ oxidoreductase (deaminating) | H(+) + H(+) + Iminoaspartate + NADPH <-> L-aspartate(1-) + NADP(+) | intracellular | 1.4.1.21 | CCU_24280 | -
L-aspartate:NAD+ oxidoreductase (deaminating) | H(+) + H(+) + NADH(2-) + Iminoaspartate <-> L-aspartate(1-) + NAD(+) | intracellular | 1.4.1.21 | CCU_24280 | -
Deamido-NAD+:L-glutamine amido-ligase (AMP-forming) | H2O + ATP + deamido-NAD(2-) + L-glutamine zwitterion <-> H(+) + diphosphate(3-) + AMP + NAD(+) + L-glutamate | intracellular | 6.3.1.5, 6.3.5.1 | CCU_07450 | -
NAD+ phosphohydrolase | H2O + NAD(+) <-> 2 H(+) + AMP + beta-nicotinamide D-ribonucleotide | intracellular | 3.6.1.22, 3.6.1.9, 6.5.1.2 | CCU_14050 | -
ATP:NAD+ 2'-phosphotransferase | H(+) + NADP(+) + ADP <-> ATP + NAD(+) | intracellular | 2.7.1.23 | CCU_06890 | -
deamido-NAD+:ammonia ligase (AMP-forming) | H(+) + diphosphate(3-) + AMP + NAD(+) <-> NH4(+) + ATP + deamido-NAD(2-) | intracellular | 6.3.1.5, 6.3.5.1 | CCU_07450 | -
Deamino-NAD+ nucleotidohydrolase | H2O + deamido-NAD(2-) <-> 2 H(+) + AMP + nicotinate beta-D-ribonucleotide | intracellular | 3.6.1.22, 3.6.1.9 | CCU_14050 | -
Nicotinate-nucleotide:pyrophosphate phosphoribosyltransferase (carboxylating) | 2 H(+) + 5-phosphoribosyl diphosphate + quinolinate(2-) <-> diphosphate(3-) + CO(2) + nicotinate beta-D-ribonucleotide | intracellular | 2.4.2.19 | CCU_24270 | -
Nicotinate D-ribonucleotide:diphosphate phosphoribosyltransferase | H(+) + nicotinate + 5-phosphoribosyl diphosphate <-> diphosphate(3-) + nicotinate beta-D-ribonucleotide | intracellular | 2.4.2.11 | CCU_20290 | -
NADPH:NAD+ oxidoreductase | NADPH + NAD(+) <-> NADH(2-) + NADP(+) | intracellular | 1.6.1.1, 1.6.1.2 | CCU_06890 | -
glycerone phosphate:iminosuccinate alkyltransferase (cyclizing) | Iminoaspartate + glycerone phosphate <-> 2 H2O + quinolinate(2-) + phosphate | intracellular | 2.5.1.72 | CCU_24250 | -